A KEGG organism pathway
Organism: Rippkaea orientalis PCC 8801 (Prokaryotes > Bacteria > Cyanobacteriota > Rippkaea) (part 3 of 7)
The steps and any description are KEGG's general ones. This genome's genes are matched to them by orthology.

Reaction sequence 32
  Alternative to steps 1-3: Pyruvate <=> Acetyl-CoA. Pyruvate + CoA + NAD+ <=> Acetyl-CoA + CO2 + NADH + H+ (R00209, EC 1.2.1.104). Catalysed by pyruvate dehydrogenase E1 component subunit alpha: PCC8801_4151; pyruvate dehydrogenase E1 component subunit beta: PCC8801_2883; dihydrolipoyl dehydrogenase: PCC8801_3920; pyruvate dehydrogenase E2 component (dihydrolipoyllysine-residue acetyltransferase): PCC8801_1231. Alternatively: 2 Reduced ferredoxin + Acetyl-CoA + CO2 + 2 H+ <=> 2 Oxidized ferredoxin + Pyruvate + CoA (R01196, EC 1.2.7.1). Catalysed by pyruvate-ferredoxin/flavodoxin oxidoreductase: PCC8801_3918. Alternatively: Pyruvate + CoA + Oxidized flavodoxin <=> Acetyl-CoA + CO2 + Reduced flavodoxin (R10866, EC 1.2.8.1). Catalysed by pyruvate-ferredoxin/flavodoxin oxidoreductase: PCC8801_3918.
Step 4: Enzyme N6-(dihydrolipoyl)lysine <=> Enzyme N6-(lipoyl)lysine. Enzyme N6-(dihydrolipoyl)lysine + NAD+ <=> Enzyme N6-(lipoyl)lysine + NADH + H+ (R07618, EC 1.8.1.4). Catalysed by dihydrolipoyl dehydrogenase: PCC8801_3920.

Reaction sequence 33
Step 1: D-Glucose 1-phosphate <=> dTDP-glucose. dTTP + D-Glucose 1-phosphate <=> Diphosphate + dTDP-glucose (R02328, EC 2.7.7.24). Catalysed by glucose-1-phosphate thymidylyltransferase: PCC8801_0480.
Step 2: dTDP-glucose <=> dTDP-4-oxo-6-deoxy-D-glucose. dTDP-glucose <=> dTDP-4-oxo-6-deoxy-D-glucose + H2O (R06513, EC 4.2.1.46). Catalysed by dTDP-glucose 4,6-dehydratase: PCC8801_0481.
Step 3: dTDP-4-oxo-6-deoxy-D-glucose <=> dTDP-4-dehydro-beta-L-rhamnose (R06514, EC 5.1.3.13). Catalysed by dTDP-4-dehydrorhamnose 3,5-epimerase: PCC8801_2417, PCC8801_3332.
Step 4: dTDP-4-dehydro-beta-L-rhamnose <=> dTDP-L-rhamnose. dTDP-L-rhamnose + NADP+ <=> dTDP-4-dehydro-beta-L-rhamnose + NADPH + H+ (R02777, EC 1.1.1.133). Catalysed by dTDP-4-dehydrorhamnose reductase: PCC8801_0094, PCC8801_0478.

Reaction sequence 34
Step 1: Octanoyl-[acp] <=> [Lipoyl-carrier protein E2]-N6-octanoyl-L-lysine. Octanoyl-[acp] + Lipoyl-carrier protein E2 <=> [Lipoyl-carrier protein E2]-N6-octanoyl-L-lysine + Acyl-carrier protein (R12427, EC 2.3.1.181). Catalysed by lipoyl(octanoyl) transferase: PCC8801_2876.
Step 2: [Lipoyl-carrier protein E2]-N6-octanoyl-L-lysine <=> Enzyme N6-(dihydrolipoyl)lysine. [Lipoyl-carrier protein E2]-N6-octanoyl-L-lysine + [Fe-S] cluster scaffold protein carrying a [4Fe-4S]2+ cluster + 2 S-Adenosyl-L-methionine + 2 Reduced [2Fe-2S] ferredoxin + 8 H+ <=> Enzyme N6-(dihydrolipoyl)lysine + [Fe-S] cluster scaffold protein + 2 Hydrogen sulfide + 4 Fe2+ + 2 L-Methionine + 2 5'-Deoxyadenosine + 2 Oxidized [2Fe-2S] ferredoxin (R12423, EC 2.8.1.8). Catalysed by lipoyl synthase: PCC8801_2940, PCC8801_3569.
Step 3: From the substrate of step 1: Octanoyl-[acp] <=> [Glycine cleavage system H]-N6-octanoyl-L-lysine. Octanoyl-[acp] + Glycine cleavage system H <=> [Glycine cleavage system H]-N6-octanoyl-L-lysine + Acyl-carrier protein (R12428, EC 2.3.1.181). Catalysed by lipoyl(octanoyl) transferase: PCC8801_2876.
Step 4: [Glycine cleavage system H]-N6-octanoyl-L-lysine <=> Dihydrolipoylprotein. [Glycine cleavage system H]-N6-octanoyl-L-lysine + [Fe-S] cluster scaffold protein carrying a [4Fe-4S]2+ cluster + 2 S-Adenosyl-L-methionine + 2 Reduced [2Fe-2S] ferredoxin + 8 H+ <=> Dihydrolipoylprotein + [Fe-S] cluster scaffold protein + 2 Hydrogen sulfide + 4 Fe2+ + 2 L-Methionine + 2 5'-Deoxyadenosine + 2 Oxidized [2Fe-2S] ferredoxin (R12424, EC 2.8.1.8). Catalysed by lipoyl synthase: PCC8801_2940, PCC8801_3569.

Reaction sequence 35
Step 1: Sedoheptulose 7-phosphate <=> D-glycero-alpha-D-manno-Heptose 7-phosphate (R09769, EC 5.3.1.28). Catalysed by D-sedoheptulose 7-phosphate isomerase: PCC8801_2319.
Step 2: D-glycero-alpha-D-manno-Heptose 7-phosphate <=> D-glycero-alpha-D-manno-Heptose 1,7-bisphosphate. D-glycero-alpha-D-manno-Heptose 7-phosphate + ATP <=> D-glycero-alpha-D-manno-Heptose 1,7-bisphosphate + ADP (R09770, EC 2.7.1.168). Catalysed by D-glycero-alpha-D-manno-heptose-7-phosphate kinase: PCC8801_1635.
Step 3: D-glycero-alpha-D-manno-Heptose 1,7-bisphosphate <=> D-glycero-alpha-D-manno-Heptose 1-phosphate. D-glycero-alpha-D-manno-Heptose 1,7-bisphosphate + H2O <=> D-glycero-alpha-D-manno-Heptose 1-phosphate + Orthophosphate (R09771, EC 3.1.3.83). Catalysed by D-glycero-D-manno-heptose 1,7-bisphosphate phosphatase: PCC8801_2318.
Step 4: D-glycero-alpha-D-manno-Heptose 1-phosphate <=> GDP-D-glycero-alpha-D-manno-heptose. D-glycero-alpha-D-manno-Heptose 1-phosphate + GTP <=> GDP-D-glycero-alpha-D-manno-heptose + Diphosphate (R09772, EC 2.7.7.71). Catalysed by D-glycero-alpha-D-manno-heptose 1-phosphate guanylyltransferase: PCC8801_1636.

Reaction sequence 36
Step 1: Lycopene <=> gamma-Carotene (R05341, EC 5.5.1.19). Catalysed by lycopene cyclase CruA: PCC8801_1030; lycopene cyclase CruP: PCC8801_0550.
Step 2: gamma-Carotene <=> beta-Carotene (R03824, EC 5.5.1.19). Catalysed by lycopene cyclase CruA: PCC8801_1030; lycopene cyclase CruP: PCC8801_0550.
Step 3: beta-Carotene => beta-Cryptoxanthin. beta-Carotene + 2 Reduced ferredoxin + H+ + Oxygen <=> beta-Cryptoxanthin + 2 Oxidized ferredoxin + H2O (R07558, EC 1.14.13.-). Catalysed by beta-carotene hydroxylase: PCC8801_1623.
Step 4: beta-Cryptoxanthin => Zeaxanthin. beta-Cryptoxanthin + 2 Reduced ferredoxin + H+ + Oxygen <=> Zeaxanthin + 2 Oxidized ferredoxin + H2O (R07559, EC 1.14.13.-). Catalysed by beta-carotene hydroxylase: PCC8801_1623.

Reaction sequence 37
Step 1: Dimethylallyl diphosphate + Isopentenyl diphosphate <=> Geranyl diphosphate. Dimethylallyl diphosphate + Isopentenyl diphosphate <=> Diphosphate + Geranyl diphosphate (R01658, EC 2.5.1.1). Catalysed by geranylgeranyl diphosphate synthase, type II: PCC8801_0156.
Step 2: Geranyl diphosphate + Isopentenyl diphosphate <=> trans,trans-Farnesyl diphosphate. Geranyl diphosphate + Isopentenyl diphosphate <=> Diphosphate + trans,trans-Farnesyl diphosphate (R02003, EC 2.5.1.10). Catalysed by geranylgeranyl diphosphate synthase, type II: PCC8801_0156.
Step 3: trans,trans-Farnesyl diphosphate + Isopentenyl diphosphate <=> Geranylgeranyl diphosphate. trans,trans-Farnesyl diphosphate + Isopentenyl diphosphate <=> Diphosphate + Geranylgeranyl diphosphate (R02061, EC 2.5.1.29). Catalysed by geranylgeranyl diphosphate synthase, type II: PCC8801_0156.

Reaction sequence 38
Step 1: L-Glutamate <=> L-Glutamyl 5-phosphate. ATP + L-Glutamate <=> ADP + L-Glutamyl 5-phosphate (R00239, EC 2.7.2.11). Catalysed by glutamate 5-kinase: PCC8801_0986.
Step 2: L-Glutamyl 5-phosphate <=> L-Glutamate 5-semialdehyde. L-Glutamate 5-semialdehyde + Orthophosphate + NADP+ <=> L-Glutamyl 5-phosphate + NADPH + H+ (R03313, EC 1.2.1.41). Catalysed by glutamate-5-semialdehyde dehydrogenase: PCC8801_1762, PCC8801_2022.
Step 3: L-Glutamate 5-semialdehyde <=> (S)-1-Pyrroline-5-carboxylate. L-Glutamate 5-semialdehyde <=> (S)-1-Pyrroline-5-carboxylate + H2O (R03314). Non-enzymatic.
Step 4: (S)-1-Pyrroline-5-carboxylate <=> L-Proline. L-Proline + NADP+ <=> (S)-1-Pyrroline-5-carboxylate + NADPH + H+ (R01251, EC 1.5.1.2). Catalysed by pyrroline-5-carboxylate reductase: PCC8801_1696.

Reaction sequence 39
Step 1: alpha-D-Glucose <=> alpha-D-Glucose 6-phosphate. Reaction R01786 (PCC8801_2738, PCC8801_3649), as in step 1 of reaction sequence 6.
Step 2: alpha-D-Glucose 6-phosphate <=> D-Glucose 1-phosphate. D-Glucose 1-phosphate <=> alpha-D-Glucose 6-phosphate (R00959, EC 5.4.2.2). Catalysed by phosphoglucomutase: PCC8801_3290.
Step 3: D-Glucose 1-phosphate <=> UDP-glucose. UTP + D-Glucose 1-phosphate <=> Diphosphate + UDP-glucose (R00289, EC 2.7.7.9). Catalysed by UTP---glucose-1-phosphate uridylyltransferase: PCC8801_0925.

Reaction sequence 40
Step 1: D-Glucose 1-phosphate <=> UDP-glucose. Reaction R00289 (PCC8801_0925), as in step 3 of reaction sequence 39.
Step 2: UDP-glucose <=> UDP-6-sulfoquinovose. UDP-glucose + Sulfite <=> UDP-6-sulfoquinovose + H2O (R05775, EC 3.13.1.1). Catalysed by UDP-sulfoquinovose synthase: PCC8801_0623.
Step 3: UDP-6-sulfoquinovose + 1,2-Diacyl-sn-glycerol <=> Sulfoquinovosyldiacylglycerol. UDP-6-sulfoquinovose + 1,2-Diacyl-sn-glycerol <=> Sulfoquinovosyldiacylglycerol + UDP (R06867). Catalysed by sulfoquinovosyltransferase: PCC8801_3612.

Reaction sequence 41
Step 1: L-Serine <=> O-Acetyl-L-serine. L-Serine + Acetyl-CoA <=> O-Acetyl-L-serine + CoA (R00586, EC 2.3.1.30). Catalysed by serine O-acetyltransferase: PCC8801_1135, PCC8801_1779, PCC8801_4294.
Step 2: O-Acetyl-L-serine + Hydrogen sulfide <=> L-Cysteine. O-Acetyl-L-serine + Hydrogen sulfide <=> L-Cysteine + Acetate (R00897, EC 2.5.1.47). Catalysed by cysteine synthase: PCC8801_0433, PCC8801_2094.

Reaction sequence 42
Step 1: Nitrate <=> Nitrite. Nitrite + H2O + 2 Oxidized ferredoxin <=> Nitrate + 2 Reduced ferredoxin (R00791, EC 1.7.7.2). Catalysed by ferredoxin-nitrate reductase: PCC8801_2463.
Step 2: Nitrite <=> Ammonia. Ammonia + 2 H2O + 6 Oxidized ferredoxin <=> Nitrite + 6 Reduced ferredoxin + 6 H+ (R00790, EC 1.7.7.1). Catalysed by ferredoxin-nitrite reductase: PCC8801_2468.

Reaction sequence 43
Step 1: Acetyl-CoA <=> Acetyl phosphate. Acetyl-CoA + Orthophosphate <=> CoA + Acetyl phosphate (R00230, EC 2.3.1.8). Catalysed by phosphate acetyltransferase: PCC8801_3476.
Step 2: Acetyl phosphate <=> Acetate. ATP + Acetate <=> ADP + Acetyl phosphate (R00315, EC 2.7.2.1). Catalysed by acetate kinase: PCC8801_3887.

Reaction sequence 44
Step 1: Phosphoenolpyruvate + CO2 <=> Oxaloacetate. Orthophosphate + Oxaloacetate <=> H2O + Phosphoenolpyruvate + CO2 (R00345, EC 4.1.1.31). Catalysed by phosphoenolpyruvate carboxylase: PCC8801_3469.
Step 2: Oxaloacetate <=> (S)-Malate. (S)-Malate + NAD+ <=> Oxaloacetate + NADH + H+ (R00342, EC 1.1.1.37). Catalysed by malate dehydrogenase: PCC8801_0522.

Reaction sequence 45
Step 1: L-Proline <=> (S)-1-Pyrroline-5-carboxylate. L-Proline + Quinone <=> (S)-1-Pyrroline-5-carboxylate + Hydroquinone (R01253, EC 1.5.5.2). Catalysed by RHH-type transcriptional regulator, proline utilization regulon repressor / proline dehydrogenase / delta 1-pyrroline-5-carboxylate dehydrogenase: PCC8801_0117.
Step 2: (S)-1-Pyrroline-5-carboxylate <=> L-Glutamate 5-semialdehyde. L-Glutamate 5-semialdehyde <=> (S)-1-Pyrroline-5-carboxylate + H2O (R03314). Non-enzymatic.
Step 3: L-Glutamate 5-semialdehyde <=> L-Glutamate. L-Glutamate 5-semialdehyde + NADP+ + H2O <=> L-Glutamate + NADPH + H+ (R13148, EC 1.2.1.88). Catalysed by RHH-type transcriptional regulator, proline utilization regulon repressor / proline dehydrogenase / delta 1-pyrroline-5-carboxylate dehydrogenase: PCC8801_0117.

Reaction sequence 46
Step 1: GDP-mannose <=> GDP-4-dehydro-6-deoxy-D-mannose. GDP-mannose <=> GDP-4-dehydro-6-deoxy-D-mannose + H2O (R00888, EC 4.2.1.47). Catalysed by GDPmannose 4,6-dehydratase: PCC8801_2106, PCC8801_2561.
Step 2: GDP-4-dehydro-6-deoxy-D-mannose <=> GDP-L-fucose. GDP-L-fucose + NADP+ <=> GDP-4-dehydro-6-deoxy-D-mannose + NADPH + H+ (R05692, EC 1.1.1.271). Catalysed by GDP-L-fucose synthase: PCC8801_2562.

Reaction sequence 47
Step 1: UDP-glucose <=> UDP-glucuronate. UDP-glucose + H2O + 2 NAD+ <=> UDP-glucuronate + 2 NADH + 2 H+ (R00286, EC 1.1.1.22). Catalysed by UDPglucose 6-dehydrogenase: PCC8801_0894.
Step 2: UDP-glucuronate <=> UDP-D-galacturonate (R01385, EC 5.1.3.6). Catalysed by UDP-glucuronate 4-epimerase: PCC8801_3879.

Reaction sequence 48 (genes listed for only part of it)
Step 1: Acetyl-CoA + Oxaloacetate <=> Citrate. Reaction R00351 (PCC8801_1377), as in step 1 of reaction sequence 14.
Step 2: Citrate <=> Isocitrate. Reaction R01325 (PCC8801_1881), as in step 2 of reaction sequence 14. Then: Reaction R01900 (PCC8801_1881), as in step 2 of reaction sequence 14. Alternatively: Reaction R01324 (PCC8801_1881), as in step 2 of reaction sequence 14.
Step 3: Isocitrate <=> 2-Oxoglutarate. Reaction R01899 (PCC8801_3969), as in step 3 of reaction sequence 14. Then: Reaction R00268 (PCC8801_3969), as in step 3 of reaction sequence 14. Alternatively: Reaction R00267 (PCC8801_3969), as in step 3 of reaction sequence 14.
Step 4: 2-Oxoglutarate + Enzyme N6-(lipoyl)lysine => [Dihydrolipoyllysine-residue succinyltransferase] S-succinyldihydrolipoyllysine. Reaction R00621 then R03316 or R01700. No gene is listed for this step.
Step 5: [Dihydrolipoyllysine-residue succinyltransferase] S-succinyldihydrolipoyllysine => Succinyl-CoA + Enzyme N6-(dihydrolipoyl)lysine. Reaction R02570. No gene is listed for this step.
Step 6: Enzyme N6-(dihydrolipoyl)lysine <=> Enzyme N6-(lipoyl)lysine. Reaction R07618 (PCC8801_3920), as in step 4 of reaction sequence 32.
Step 7: Succinyl-CoA <=> Succinate. ATP + Succinate + CoA <=> ADP + Orthophosphate + Succinyl-CoA (R00405, EC 6.2.1.5). Catalysed by succinyl-CoA synthetase alpha subunit: PCC8801_1189; succinyl-CoA synthetase beta subunit: PCC8801_0526.
Step 8: Succinate <=> Fumarate. Quinone + Succinate <=> Hydroquinone + Fumarate (R02164, EC 1.3.5.1). Catalysed by succinate dehydrogenase flavoprotein subunit: PCC8801_1856; succinate dehydrogenase iron-sulfur subunit: PCC8801_0395; succinate dehydrogenase cytochrome b subunit: PCC8801_2945.
Step 9: Fumarate <=> (S)-Malate. (S)-Malate <=> Fumarate + H2O (R01082, EC 4.2.1.2). Catalysed by fumarate hydratase, class II: PCC8801_3201.
Step 10: (S)-Malate <=> Oxaloacetate. Reaction R00342 (PCC8801_0522), as in step 2 of reaction sequence 44.

Reaction sequence 49 (genes listed for only part of it)
Step 1: Uroporphyrinogen III <=> Precorrin 2. 2 S-Adenosyl-L-methionine + Uroporphyrinogen III <=> 2 S-Adenosyl-L-homocysteine + Precorrin 2 (R03194, EC 2.1.1.107). Catalysed by uroporphyrin-III C-methyltransferase: PCC8801_2286; uroporphyrinogen III methyltransferase / synthase: PCC8801_1028.
Step 2: Precorrin 2 <=> Sirohydrochlorin. Reaction R03947. No gene is listed for this step.
Step 3: Sirohydrochlorin <=> Cobalt-sirohydrochlorin. Sirohydrochlorin + Cobalt ion <=> Cobalt-sirohydrochlorin + 2 H+ (R05807, EC 4.99.1.3). Catalysed by sirohydrochlorin cobaltochelatase: PCC8801_2287, PCC8801_3840.
Step 4: Cobalt-sirohydrochlorin <=> Cobalt-factor III. Cobalt-sirohydrochlorin + S-Adenosyl-L-methionine <=> Cobalt-factor III + S-Adenosyl-L-homocysteine (R05808, EC 2.1.1.151). Catalysed by precorrin-2/cobalt-factor-2 C20-methyltransferase: PCC8801_3100.
Step 5: Cobalt-factor III <=> Cobalt-precorrin 4. S-Adenosyl-L-methionine + Cobalt-factor III + Reduced acceptor <=> S-Adenosyl-L-homocysteine + Cobalt-precorrin 4 + Acceptor (R11580, EC 2.1.1.272). Catalysed by cobalt-precorrin 5A hydrolase / cobalt-factor III methyltransferase / precorrin-3B C17-methyltransferase: PCC8801_3628.
Step 6: Cobalt-precorrin 4 <=> Cobalt-precorrin 5A. Cobalt-precorrin 4 + S-Adenosyl-L-methionine <=> Cobalt-precorrin 5A + S-Adenosyl-L-homocysteine (R05810, EC 2.1.1.271). Catalysed by precorrin-4/cobalt-precorrin-4 C11-methyltransferase: PCC8801_4243.
Step 7: Cobalt-precorrin 5A <=> Cobalt-precorrin 5B. Cobalt-precorrin 5A + H2O <=> Cobalt-precorrin 5B + Acetaldehyde (R07772, EC 3.7.1.12). Catalysed by cobalt-precorrin 5A hydrolase / cobalt-factor III methyltransferase / precorrin-3B C17-methyltransferase: PCC8801_3628.
Step 8: Cobalt-precorrin 5B <=> Cobalt-precorrin 6. Cobalt-precorrin 5B + S-Adenosyl-L-methionine <=> Cobalt-precorrin 6 + S-Adenosyl-L-homocysteine (R07773, EC 2.1.1.195). Catalysed by cobalt-precorrin-5B (C1)-methyltransferase: PCC8801_2363.
Step 9: Cobalt-precorrin 6 <=> Cobalt-dihydro-precorrin 6. Cobalt-precorrin 6 + NADH + H+ <=> Cobalt-dihydro-precorrin 6 + NAD+ (R05812, EC 1.3.1.106). Catalysed by precorrin-6A/cobalt-precorrin-6A reductase: PCC8801_4032.
Step 10: Cobalt-dihydro-precorrin 6 <=> Cobalt-precorrin 7. Cobalt-dihydro-precorrin 6 + S-Adenosyl-L-methionine <=> Cobalt-precorrin 7 + S-Adenosyl-L-homocysteine + CO2 (R07774, EC 2.1.1.196). Catalysed by precorrin-6B C5,15-methyltransferase / cobalt-precorrin-6B C5,C15-methyltransferase: PCC8801_1478; cobalt-precorrin-6B (C15)-methyltransferase: PCC8801_2154.
Step 11: Cobalt-precorrin 7 <=> Cobalt-precorrin 8. Cobalt-precorrin 7 + S-Adenosyl-L-methionine <=> Cobalt-precorrin 8 + S-Adenosyl-L-homocysteine (R07775, EC 2.1.1.289). Catalysed by precorrin-6B C5,15-methyltransferase / cobalt-precorrin-6B C5,C15-methyltransferase: PCC8801_1478.
Step 12: Cobalt-precorrin 8 <=> Cobyrinate (R05814, EC 5.4.99.60). Catalysed by precorrin-8X/cobalt-precorrin-8 methylmutase: PCC8801_1312, PCC8801_1477.
Step 13: Cobyrinate <=> Cob(II)yrinate a,c diamide. Cobyrinate + 2 L-Glutamine + 2 ATP + 2 H2O <=> Cob(II)yrinate a,c diamide + 2 L-Glutamate + 2 ADP + 2 Orthophosphate (R05815, EC 6.3.5.11). Catalysed by cobyrinic acid a,c-diamide synthase: PCC8801_0431.

Reaction sequence 50 (genes listed for only part of it)
Step 1: Phytyl diphosphate + Homogentisate <=> 2-Methyl-6-phytylquinol. Phytyl diphosphate + Homogentisate <=> 2-Methyl-6-phytylquinol + Diphosphate + CO2 (R07500, EC 2.5.1.115). Catalysed by homogentisate phytyltransferase / homogentisate geranylgeranyltransferase: PCC8801_0012.
Step 2: 2-Methyl-6-phytylquinol <=> 2,3-Dimethyl-5-phytylquinol. Reaction R07501. No gene is listed for this step.
Step 3: 2,3-Dimethyl-5-phytylquinol <=> gamma-Tocopherol (R07502, EC 5.5.1.24). Catalysed by tocopherol cyclase: PCC8801_1078.
Step 4: gamma-Tocopherol <=> alpha-Tocopherol. S-Adenosyl-L-methionine + gamma-Tocopherol <=> S-Adenosyl-L-homocysteine + alpha-Tocopherol (R07236, EC 2.1.1.95). Catalysed by tocopherol O-methyltransferase: PCC8801_0328.
Step 5: From the product of step 1: 2-Methyl-6-phytylquinol <=> delta-Tocopherol (R07503, EC 5.5.1.24). Catalysed by tocopherol cyclase: PCC8801_1078.
Step 6: delta-Tocopherol <=> beta-Tocopherol. delta-Tocopherol + S-Adenosyl-L-methionine <=> beta-Tocopherol + S-Adenosyl-L-homocysteine (R07504, EC 2.1.1.95). Catalysed by tocopherol O-methyltransferase: PCC8801_0328.
Step 7: From the substrate of step 1: Geranylgeranyl diphosphate + Homogentisate <=> 6-Geranylgeranyl-2-methylbenzene-1,4-diol. Geranylgeranyl diphosphate + Homogentisate <=> Diphosphate + 6-Geranylgeranyl-2-methylbenzene-1,4-diol + CO2 (R10708, EC 2.5.1.116). Catalysed by homogentisate phytyltransferase / homogentisate geranylgeranyltransferase: PCC8801_0012.
Step 8: 6-Geranylgeranyl-2-methylbenzene-1,4-diol <=> 6-Geranylgeranyl-2,3-dimethylbenzene-1,4-diol. Reaction R10710. No gene is listed for this step.
Step 9: 6-Geranylgeranyl-2,3-dimethylbenzene-1,4-diol <=> gamma-Tocotrienol. gamma-Tocotrienol <=> 6-Geranylgeranyl-2,3-dimethylbenzene-1,4-diol (R10624, EC 5.5.1.24). Catalysed by tocopherol cyclase: PCC8801_1078.
Step 10: gamma-Tocotrienol <=> alpha-Tocotrienol. S-Adenosyl-L-methionine + gamma-Tocotrienol <=> S-Adenosyl-L-homocysteine + alpha-Tocotrienol (R10491, EC 2.1.1.95). Catalysed by tocopherol O-methyltransferase: PCC8801_0328.
Step 11: From the product of step 7: 6-Geranylgeranyl-2-methylbenzene-1,4-diol <=> delta-Tocotrienol. delta-Tocotrienol <=> 6-Geranylgeranyl-2-methylbenzene-1,4-diol (R10623, EC 5.5.1.24). Catalysed by tocopherol cyclase: PCC8801_1078.
Step 12: delta-Tocotrienol <=> beta-Tocotrienol. S-Adenosyl-L-methionine + delta-Tocotrienol <=> S-Adenosyl-L-homocysteine + beta-Tocotrienol (R10492, EC 2.1.1.95). Catalysed by tocopherol O-methyltransferase: PCC8801_0328.

Reaction sequence 51 (genes listed for only part of it)
Step 1: GTP <=> Formamidopyrimidine nucleoside triphosphate. Reaction R00428 (PCC8801_0864, PCC8801_0912), as in step 1 of reaction sequence 13.
Step 2: Formamidopyrimidine nucleoside triphosphate <=> 2,5-Diaminopyrimidine nucleoside triphosphate. Reaction R05046 (PCC8801_0864, PCC8801_0912), as in step 2 of reaction sequence 13.
Step 3: 2,5-Diaminopyrimidine nucleoside triphosphate <=> 2,5-Diamino-6-(5'-triphosphoryl-3',4'-trihydroxy-2'-oxopentyl)-amino-4-oxopyrimidine. Reaction R05048 (PCC8801_0864, PCC8801_0912), as in step 3 of reaction sequence 13.
Step 4: 2,5-Diamino-6-(5'-triphosphoryl-3',4'-trihydroxy-2'-oxopentyl)-amino-4-oxopyrimidine <=> 7,8-Dihydroneopterin 3'-triphosphate. Reaction R04639 (PCC8801_0864, PCC8801_0912), as in step 4 of reaction sequence 13.
Step 5: 7,8-Dihydroneopterin 3'-triphosphate <=> Dihydroneopterin phosphate. Reaction R04638. No gene is listed for this step.
Step 6: Dihydroneopterin phosphate <=> 7,8-Dihydroneopterin. Reaction R04621. No gene is listed for this step.
  Alternative to steps 5-6: 7,8-Dihydroneopterin 3'-triphosphate <=> 7,8-Dihydroneopterin. 7,8-Dihydroneopterin 3'-triphosphate + 3 H2O <=> 7,8-Dihydroneopterin + 3 Orthophosphate (R04620, EC 3.1.3.1). Catalysed by alkaline phosphatase: PCC8801_1983; alkaline phosphatase D: PCC8801_0884, PCC8801_4022.
Step 7: 7,8-Dihydroneopterin <=> 6-(Hydroxymethyl)-7,8-dihydropterin. 7,8-Dihydroneopterin <=> Glycolaldehyde + 6-(Hydroxymethyl)-7,8-dihydropterin (R03504, EC 4.1.2.25). Catalysed by 7,8-dihydroneopterin aldolase/epimerase/oxygenase: PCC8801_0444.
Step 8: 6-(Hydroxymethyl)-7,8-dihydropterin <=> 6-Hydroxymethyl-7,8-dihydropterin diphosphate. ATP + 6-(Hydroxymethyl)-7,8-dihydropterin <=> AMP + 6-Hydroxymethyl-7,8-dihydropterin diphosphate (R03503, EC 2.7.6.3). Catalysed by 2-amino-4-hydroxy-6-hydroxymethyldihydropteridine diphosphokinase: PCC8801_1439, PCC8801_3168.
Step 9: From the product of step 7: 6-(Hydroxymethyl)-7,8-dihydropterin <=> Dihydropteroate. 6-(Hydroxymethyl)-7,8-dihydropterin + 4-Aminobenzoate <=> Dihydropteroate + H2O (R03066, EC 2.5.1.15). Catalysed by dihydropteroate synthase: PCC8801_2354.
Step 10: From the product of step 8: 6-Hydroxymethyl-7,8-dihydropterin diphosphate <=> Dihydropteroate. 6-Hydroxymethyl-7,8-dihydropterin diphosphate + 4-Aminobenzoate <=> Diphosphate + Dihydropteroate (R03067, EC 2.5.1.15). Catalysed by dihydropteroate synthase: PCC8801_2354.
Step 11: Dihydropteroate <=> Dihydrofolate. ATP + Dihydropteroate + L-Glutamate <=> ADP + Orthophosphate + Dihydrofolate (R02237, EC 6.3.2.12, 6.3.2.17). Catalysed by dihydrofolate synthase / folylpolyglutamate synthase: PCC8801_0207, PCC8801_2807.
Step 12: Dihydrofolate <=> Tetrahydrofolate. Reaction R00936 or R00939. No gene is listed for this step.

Reaction sequence 52 (genes listed for only part of it)
Step 1: D-Ribulose 1,5-bisphosphate <=> 2-Phosphoglycolate + 3-Phospho-D-glycerate. D-Ribulose 1,5-bisphosphate + Oxygen <=> 3-Phospho-D-glycerate + 2-Phosphoglycolate (R03140, EC 4.1.1.39). Catalysed by ribulose-bisphosphate carboxylase large chain: PCC8801_1602; ribulose-bisphosphate carboxylase small chain: PCC8801_1604.
Step 2: 2-Phosphoglycolate <=> Glycolate. 2-Phosphoglycolate + H2O <=> Glycolate + Orthophosphate (R01334, EC 3.1.3.18). Catalysed by phosphoglycolate phosphatase: PCC8801_1831, PCC8801_2887.
Step 3: Glycolate + Oxygen <=> Glyoxylate + Hydrogen peroxide (R00475, EC 1.1.3.15). Catalysed by glycolate dehydrogenase FAD-linked subunit: PCC8801_0822; glycolate dehydrogenase FAD-binding subunit: PCC8801_1954; glycolate dehydrogenase iron-sulfur subunit: PCC8801_1953.
Step 4: Hydrogen peroxide => Oxygen. Reaction R00009. No gene is listed for this step.
Step 5: From the product of step 3: Glyoxylate + L-Glutamate <=> 2-Oxoglutarate + Glycine. Glycine + 2-Oxoglutarate <=> Glyoxylate + L-Glutamate (R00372, EC 2.6.1.44). Catalysed by alanine-glyoxylate transaminase / serine-glyoxylate transaminase / serine-pyruvate transaminase: PCC8801_3795.
  Alternative to step 5: Glyoxylate <=> Glycine. L-Alanine + Glyoxylate <=> Pyruvate + Glycine (R00369, EC 2.6.1.44). Catalysed by alanine-glyoxylate transaminase / serine-glyoxylate transaminase / serine-pyruvate transaminase: PCC8801_3795.
Step 6: Glycine <=> L-Serine. 5,10-Methylenetetrahydrofolate + Glycine + H2O <=> Tetrahydrofolate + L-Serine (R00945, EC 2.1.2.1). Catalysed by glycine hydroxymethyltransferase: PCC8801_0756.
Step 7: L-Serine + Glyoxylate <=> Hydroxypyruvate + Glycine (R00588, EC 2.6.1.45). Catalysed by alanine-glyoxylate transaminase / serine-glyoxylate transaminase / serine-pyruvate transaminase: PCC8801_3795.
Step 8: Hydroxypyruvate <=> D-Glycerate. D-Glycerate + NAD+ <=> Hydroxypyruvate + NADH + H+ (R01388, EC 1.1.1.26). Catalysed by glyoxylate reductase: PCC8801_3049.
Step 9: D-Glycerate <=> 3-Phospho-D-glycerate. ATP + D-Glycerate <=> ADP + 3-Phospho-D-glycerate (R01514, EC 2.7.1.31). Catalysed by D-glycerate 3-kinase: PCC8801_1940.
Step 10: From the product of step 7: Glycine <=> Ammonia. Reaction R01221 (PCC8801_3557, PCC8801_3920, PCC8801_3824, PCC8801_1269), as in step 4 of reaction sequence 29.

Reaction sequence 53 (genes listed for only part of it)
Step 1: 5-Phospho-alpha-D-ribose 1-diphosphate <=> 1-(5-Phospho-D-ribosyl)-ATP. 1-(5-Phospho-D-ribosyl)-ATP + Diphosphate <=> ATP + 5-Phospho-alpha-D-ribose 1-diphosphate (R01071, EC 2.4.2.17). Catalysed by ATP phosphoribosyltransferase: PCC8801_3353; ATP phosphoribosyltransferase regulatory subunit: PCC8801_1354.
Step 2: 1-(5-Phospho-D-ribosyl)-ATP <=> Phosphoribosyl-AMP. 1-(5-Phospho-D-ribosyl)-ATP + H2O <=> Phosphoribosyl-AMP + Diphosphate (R04035, EC 3.6.1.31). Catalysed by phosphoribosyl-AMP cyclohydrolase / phosphoribosyl-ATP pyrophosphohydrolase: PCC8801_2700.
Step 3: Phosphoribosyl-AMP <=> 5-(5-Phospho-D-ribosylaminoformimino)-1-(5-phosphoribosyl)-imidazole-4-carboxamide. Phosphoribosyl-AMP + H2O <=> 5-(5-Phospho-D-ribosylaminoformimino)-1-(5-phosphoribosyl)-imidazole-4-carboxamide (R04037, EC 3.5.4.19). Catalysed by phosphoribosyl-AMP cyclohydrolase / phosphoribosyl-ATP pyrophosphohydrolase: PCC8801_2700.
Step 4: 5-(5-Phospho-D-ribosylaminoformimino)-1-(5-phosphoribosyl)-imidazole-4-carboxamide <=> N-(5'-Phospho-D-1'-ribulosylformimino)-5-amino-1-(5''-phospho-D-ribosyl)-4-imidazolecarboxamide (R04640, EC 5.3.1.16). Catalysed by phosphoribosylformimino-5-aminoimidazole carboxamide ribotide isomerase: PCC8801_0331.
Step 5: N-(5'-Phospho-D-1'-ribulosylformimino)-5-amino-1-(5''-phospho-D-ribosyl)-4-imidazolecarboxamide <=> D-erythro-1-(Imidazol-4-yl)glycerol 3-phosphate. N-(5'-Phospho-D-1'-ribulosylformimino)-5-amino-1-(5''-phospho-D-ribosyl)-4-imidazolecarboxamide + L-Glutamine <=> D-erythro-1-(Imidazol-4-yl)glycerol 3-phosphate + 1-(5'-Phosphoribosyl)-5-amino-4-imidazolecarboxamide + L-Glutamate (R04558, EC 4.3.2.10). Catalysed by imidazole glycerol-phosphate synthase subunit HisF: PCC8801_0686; imidazole glycerol-phosphate synthase subunit HisH: PCC8801_1502.
Step 6: D-erythro-1-(Imidazol-4-yl)glycerol 3-phosphate <=> 3-(Imidazol-4-yl)-2-oxopropyl phosphate. D-erythro-1-(Imidazol-4-yl)glycerol 3-phosphate <=> 3-(Imidazol-4-yl)-2-oxopropyl phosphate + H2O (R03457, EC 4.2.1.19). Catalysed by imidazoleglycerol-phosphate dehydratase: PCC8801_0092.
Step 7: 3-(Imidazol-4-yl)-2-oxopropyl phosphate <=> L-Histidinol phosphate. L-Histidinol phosphate + 2-Oxoglutarate <=> 3-(Imidazol-4-yl)-2-oxopropyl phosphate + L-Glutamate (R03243, EC 2.6.1.9). Catalysed by histidinol-phosphate aminotransferase: PCC8801_1472.
Step 8: L-Histidinol phosphate <=> L-Histidinol. Reaction R03013. No gene is listed for this step.
Step 9: L-Histidinol <=> L-Histidinal. L-Histidinol + NAD+ <=> L-Histidinal + NADH + H+ (R03012, EC 1.1.1.23). Catalysed by histidinol dehydrogenase: PCC8801_0205, PCC8801_2651.
Step 10: L-Histidinal <=> L-Histidine. L-Histidinal + H2O + NAD+ <=> L-Histidine + NADH + H+ (R01163, EC 1.1.1.23). Catalysed by histidinol dehydrogenase: PCC8801_0205, PCC8801_2651.

Reaction sequence 54 (genes listed for only part of it)
Step 1: L-Methionine <=> S-Adenosyl-L-methionine. Orthophosphate + Diphosphate + S-Adenosyl-L-methionine <=> ATP + L-Methionine + H2O (R00177, EC 2.5.1.6). Catalysed by S-adenosylmethionine synthetase: PCC8801_1832, PCC8801_3004.
Step 2: S-Adenosyl-L-methionine <=> S-Adenosylmethioninamine. S-Adenosyl-L-methionine + H+ <=> S-Adenosylmethioninamine + CO2 (R00178, EC 4.1.1.50). Catalysed by S-adenosylmethionine decarboxylase: PCC8801_1001.
Step 3: S-Adenosylmethioninamine <=> 5'-Methylthioadenosine. S-Adenosylmethioninamine + Putrescine <=> 5'-Methylthioadenosine + Spermidine (R01920, EC 2.5.1.16). Catalysed by spermidine synthase: PCC8801_2020.
Step 4: 5'-Methylthioadenosine <=> 5-Methylthio-D-ribose. Reaction R01401. No gene is listed for this step.
Step 5: 5-Methylthio-D-ribose <=> S-Methyl-5-thio-D-ribose 1-phosphate. Reaction R04143. No gene is listed for this step.
  Alternative to steps 4-5: 5'-Methylthioadenosine <=> S-Methyl-5-thio-D-ribose 1-phosphate. 5'-Methylthioadenosine + Orthophosphate <=> Adenine + S-Methyl-5-thio-D-ribose 1-phosphate (R01402, EC 2.4.2.28). Catalysed by 5'-methylthioadenosine phosphorylase: PCC8801_4009; purine-nucleoside/S-methyl-5'-thioadenosine phosphorylase / adenosine deaminase: PCC8801_2769.
Step 6: S-Methyl-5-thio-D-ribose 1-phosphate <=> S-Methyl-5-thio-D-ribulose 1-phosphate (R04420, EC 5.3.1.23). Catalysed by methylthioribose-1-phosphate isomerase: PCC8801_3396.
Step 7: S-Methyl-5-thio-D-ribulose 1-phosphate <=> 2,3-Diketo-5-methylthiopentyl-1-phosphate. S-Methyl-5-thio-D-ribulose 1-phosphate <=> 2,3-Diketo-5-methylthiopentyl-1-phosphate + H2O (R07392, EC 4.2.1.109). Catalysed by methylthioribulose-1-phosphate dehydratase: PCC8801_1578.
Step 8: 2,3-Diketo-5-methylthiopentyl-1-phosphate <=> 2-Hydroxy-3-keto-5-methylthiopentenyl-1-phosphate (R07393, EC 5.3.2.5). Catalysed by 2,3-diketo-5-methylthiopentyl-1-phosphate enolase: PCC8801_2072.
Step 9: 2-Hydroxy-3-keto-5-methylthiopentenyl-1-phosphate <=> 1,2-Dihydroxy-5-(methylthio)pent-1-en-3-one. 2-Hydroxy-3-keto-5-methylthiopentenyl-1-phosphate + H2O <=> 1,2-Dihydroxy-5-(methylthio)pent-1-en-3-one + Orthophosphate (R07394, EC 3.1.3.87). Catalysed by 2-hydroxy-3-keto-5-methylthiopentenyl-1-phosphate phosphatase: PCC8801_1576.
Step 10: 1,2-Dihydroxy-5-(methylthio)pent-1-en-3-one <=> 4-Methylthio-2-oxobutanoic acid. 1,2-Dihydroxy-5-(methylthio)pent-1-en-3-one + Oxygen <=> 4-Methylthio-2-oxobutanoic acid + Formate (R07364, EC 1.13.11.54). Catalysed by 1,2-dihydroxy-3-keto-5-methylthiopentene dioxygenase: PCC8801_1146.
Step 11: 4-Methylthio-2-oxobutanoic acid => L-Methionine. Reaction R07396 or R12507. No gene is listed for this step.

Reaction sequence 55 (genes listed for only part of it)
Step 1: Uroporphyrinogen III <=> Precorrin 2. Reaction R03194 (PCC8801_2286, PCC8801_1028), as in step 1 of reaction sequence 49.
Step 2: Precorrin 2 <=> Precorrin 3A. S-Adenosyl-L-methionine + Precorrin 2 <=> S-Adenosyl-L-homocysteine + Precorrin 3A + H+ (R03948, EC 2.1.1.130). Catalysed by precorrin-2/cobalt-factor-2 C20-methyltransferase: PCC8801_3100.
Step 3: Precorrin 3A <=> Precorrin 3B. Reaction R05217. No gene is listed for this step.

The pathway described above: Metabolic pathways - Rippkaea orientalis PCC 8801
KEGG pathway cyp01100
